Pathway: Sulfur cycle - Budorcas taxicolor (takin)
KEGG pathway btax01320
Organism: Budorcas taxicolor (takin) (Eukaryotes > Animals > Mammals > Artiodactyla)
Genes are placed on KEGG's reference pathway by orthology. The organism may not use every step.
Class: Pathway map

Sulfur is one of the six most common chemical elements CHNOPS that constitute living organisms. This map shows a biogeochemical cycle of sulfur compounds and how different microorganisms are responsible for chemical transformations under different environments including atmospheric, hydrospheric and lithospheric environments. Details of chemical reactions and responsible enzymes are shown in map00920 for Sulfur metabolism. Here chemical transformations are represented by KEGG modules, including sulfur reduction from elemental sulfur to hydrogen sulfide by sulfur-reducing bacteria and archaea, sulfide oxidation from hydrogen sulfide to elemental sulfur by sulfur-oxidizing phototrophs, sulfur oxidataion from thiosulfate to sulfate by sulfur-oxidizing chemotrophs, dissimilatory sulfate reduction by sulfate-reducing bacteria and archaea, and assimilatory sulfate reduction by both prokaryotes and eukaryotes excluding animals.

Reactions:
* Sulfate => Adenylyl sulfate. ATP + Sulfate <=> Diphosphate + Adenylyl sulfate (R00529, EC 2.7.7.4). Catalysed by 3'-phosphoadenosine 5'-phosphosulfate synthase: PAPSS1 (128049662), PAPSS2 (128067792).
* Adenylyl sulfate => 3'-Phosphoadenylyl sulfate. ATP + Adenylyl sulfate <=> ADP + 3'-Phosphoadenylyl sulfate (R00509, EC 2.7.1.25). Catalysed by 3'-phosphoadenosine 5'-phosphosulfate synthase: PAPSS1, PAPSS2.
